Pyrimidine metabolism - Rickettsia rickettsii Hlp#2
KEGG pathway rrp00240
Organism: Rickettsia rickettsii Hlp#2 (Prokaryotes > Bacteria > Alphaproteobacteria > Rickettsia)
Derived from the reference map by orthology, which does not show that the pathway is active here.
Class: Metabolism > Nucleotide metabolism

Pyrimidine deoxyribonucleotide biosynthesis, UDP => dTTP (module M00938, complete in this genome):
(1) UDP => dUDP. dUDP + Thioredoxin disulfide + H2O <=> Thioredoxin + UDP (R02018, EC 1.17.4.1). Catalysed by ribonucleoside-diphosphate reductase alpha chain: RPK_02830; ribonucleoside-diphosphate reductase beta chain: nrdF (RPK_02825).
(2) dUDP <=> dUTP. ATP + dUDP <=> ADP + dUTP (R02331, EC 2.7.4.6). Catalysed by nucleoside-diphosphate kinase: ndk (RPK_00475).
(3) dUTP => dUMP. dUTP + H2O <=> dUMP + Diphosphate (R02100, EC 3.6.1.23). Catalysed by dUTP diphosphatase: dut (RPK_03405).
(4) dUMP => dTMP. 5,10-Methylenetetrahydrofolate + dUMP + NADPH + H+ <=> Tetrahydrofolate + dTMP + NADP+ (R06613, EC 2.1.1.148). Catalysed by thymidylate synthase (FAD): thyX (RPK_04170).
(5) dTMP => dTDP. ATP + dTMP <=> ADP + dTDP (R02094, EC 2.7.4.9). Catalysed by dTMP kinase: tmk (RPK_05795).
(6) dTDP <=> dTTP. ATP + dTDP <=> ADP + dTTP (R02093, EC 2.7.4.6). Catalysed by nucleoside-diphosphate kinase: ndk.

Pyrimidine ribonucleotide biosynthesis, UMP => UDP/UTP,CDP/CTP (module M00052, complete in this genome):
(1) UMP <=> UDP. ATP + UMP <=> ADP + UDP (R00158, EC 2.7.4.22). Catalysed by uridylate kinase: pyrH (RPK_01080).
(2) UDP <=> UTP. ATP + UDP <=> ADP + UTP (R00156, EC 2.7.4.6). Catalysed by nucleoside-diphosphate kinase: ndk.
(3) UTP => CTP. ATP + UTP + Ammonia <=> ADP + Orthophosphate + CTP (R00571, EC 6.3.4.2). Catalysed by CTP synthase: pyrG (RPK_03530). Alternatively: ATP + UTP + L-Glutamine + H2O <=> ADP + Orthophosphate + CTP + L-Glutamate (R00573, EC 6.3.4.2). Catalysed by CTP synthase: pyrG.
(4) CTP <=> CDP. ATP + CDP <=> ADP + CTP (R00570, EC 2.7.4.6). Catalysed by nucleoside-diphosphate kinase: ndk.

Deoxyribonucleotide biosynthesis, ADP/GDP/CDP/UDP => dATP/dGTP/dCTP/dUTP (module M00053, complete in this genome):
(1) ADP => dADP. dADP + Thioredoxin disulfide + H2O <=> Thioredoxin + ADP (R02017, EC 1.17.4.1). Catalysed by ribonucleoside-diphosphate reductase alpha chain: RPK_02830; ribonucleoside-diphosphate reductase beta chain: nrdF.
(2) dADP => dATP. ATP + dADP <=> ADP + dATP (R01137, EC 2.7.4.6). Catalysed by nucleoside-diphosphate kinase: ndk.
(3) New starting compound: GDP => dGDP. dGDP + Thioredoxin disulfide + H2O <=> GDP + Thioredoxin (R02019, EC 1.17.4.1). Catalysed by ribonucleoside-diphosphate reductase alpha chain: RPK_02830; ribonucleoside-diphosphate reductase beta chain: nrdF.
(4) dGDP => dGTP. ATP + dGDP <=> ADP + dGTP (R01857, EC 2.7.4.6). Catalysed by nucleoside-diphosphate kinase: ndk.
(5) New starting compound: CDP => dCDP. dCDP + Thioredoxin disulfide + H2O <=> Thioredoxin + CDP (R02024, EC 1.17.4.1). Catalysed by ribonucleoside-diphosphate reductase alpha chain: RPK_02830; ribonucleoside-diphosphate reductase beta chain: nrdF.
(6) dCDP <=> dCTP. ATP + dCDP <=> ADP + dCTP (R02326, EC 2.7.4.6). Catalysed by nucleoside-diphosphate kinase: ndk.
(7) New starting compound: UDP => dUDP. Reaction R02018 (RPK_02830, nrdF), as in step 1 of module M00938.
(8) dUDP <=> dUTP. Reaction R02331 (ndk), as in step 2 of module M00938.

Further reactions:
  dUMP => dUDP. ATP + dUMP <=> ADP + dUDP (R02098, EC 2.7.4.9). Catalysed by dTMP kinase: tmk.
  dTTP => dTMP. dTTP + H2O <=> dTMP + Diphosphate (R11323, EC 3.6.1.-). Catalysed by nucleoside triphosphate pyrophosphatase: RPK_06920.
  UTP => UMP. UTP + H2O <=> UMP + Diphosphate (R00662, EC 3.6.1.-). Catalysed by nucleoside triphosphate pyrophosphatase: RPK_06920.
  CTP => CMP. CTP + H2O <=> CMP + Diphosphate (R00515, EC 3.6.1.-). Catalysed by nucleoside triphosphate pyrophosphatase: RPK_06920.
  CMP <=> CDP. ATP + CMP <=> ADP + CDP (R00512, EC 2.7.4.25). Catalysed by CMP/dCMP kinase: cmk (RPK_02510).
  dCMP <=> dCDP. ATP + dCMP <=> ADP + dCDP (R01665, EC 2.7.4.25). Catalysed by CMP/dCMP kinase: cmk.
  2'-Deoxy-5-hydroxymethylcytidine-5'-diphosphate => 2'-Deoxy-5-hydroxymethylcytidine-5'-triphosphate. 2'-Deoxy-5-hydroxymethylcytidine-5'-diphosphate + ATP <=> 2'-Deoxy-5-hydroxymethylcytidine-5'-triphosphate + ADP (R00139, EC 2.7.4.6). Catalysed by nucleoside-diphosphate kinase: ndk.
  dCTP => dUTP. dCTP + H2O <=> dUTP + Ammonia (R02325, EC 3.5.4.13). Catalysed by dCTP deaminase: dcd (RPK_00560).

Modules complete in this genome:
  Pyrimidine ribonucleotide biosynthesis, UMP => UDP/UTP,CDP/CTP (M00052)
  Deoxyribonucleotide biosynthesis, ADP/GDP/CDP/UDP => dATP/dGTP/dCTP/dUTP (M00053)
  Pyrimidine deoxyribonucleotide biosynthesis, UDP => dTTP (M00938)
